A KEGG organism pathway
Organism: Methanococcus maripaludis X1 (Prokaryotes > Archaea > Methanobacteriota > Methanococcus)
Projected from a reference pathway through KEGG orthologs, so not all of it need apply to this organism.

Reactions:
* 2-Hydroxymuconate <=> gamma-Oxalocrotonate (R03966, EC 5.3.2.6). Catalysed by 4-oxalocrotonate tautomerase: GYY_05280.
* 2-Hydroxy-5-methyl-cis,cis-muconate <=> 2-Oxo-5-methyl-cis-muconate (R05389, EC 5.3.2.6). Catalysed by 4-oxalocrotonate tautomerase: GYY_05280.
* 2-Carboxy-2,5-dihydro-5-oxofuran-2-acetate => 2-Oxo-2,3-dihydrofuran-5-acetate. 2-Carboxy-2,5-dihydro-5-oxofuran-2-acetate <=> 2-Oxo-2,3-dihydrofuran-5-acetate + CO2 (R03470, EC 4.1.1.44). Catalysed by 4-carboxymuconolactone decarboxylase: GYY_04595.
* Phenol => 4-Hydroxybenzoate. 4-Hydroxybenzoate <=> Phenol + CO2 (R01238, EC 4.1.1.61). Catalysed by flavin prenyltransferase: GYY_08610.

The pathway described above: Degradation of aromatic compounds - Methanococcus maripaludis X1
KEGG pathway mmd01220
Class: Pathway map
